One subsystem of EMBL GEMs Shigella dysenteriae Sd197, a genome-scale metabolic model of Shigella dysenteriae Sd197: 267 reactions and 9 genes (part 2 of 2).
The model file names no subsystems; reactions are grouped by the subsystem or pathway that their identifiers have in BiGG, VMH, KEGG or MetaCyc, so a group may be only a fragment of its pathway.

reaction | equation | compartment | EC | gene rule | PMID
Glyceraldehyde transport via diffusion (extracellular to periplasm) | D-Glyceraldehyde [extracellular space] <=> D-Glyceraldehyde [periplasm] | several | - | YP_402530.1 or YP_403275.1 or YP_403896.1 | -
Glycine betaine transport via diffusion (extracellular to periplasm) | Glycine betaine [extracellular space] <=> Glycine betaine [periplasm] | several | - | YP_402530.1 or YP_403275.1 or YP_403896.1 | -
Glycerol-2-phosphate transport via diffusion (extracellular to periplasm) | Glycerol 2-phosphate [extracellular space] <=> Glycerol 2-phosphate [periplasm] | several | - | YP_402530.1 or YP_403275.1 or YP_403896.1 | -
Glycerol-3-phosphate transport via diffusion (extracellular to periplasm) | Glycerol 3-phosphate [extracellular space] <=> Glycerol 3-phosphate [periplasm] | several | - | YP_402530.1 or YP_403275.1 or YP_403896.1 | -
D-glycerate transport via diffusion (extracellular to periplasm) | (R)-Glycerate [extracellular space] <=> (R)-Glycerate [periplasm] | several | - | YP_402530.1 or YP_403275.1 or YP_403896.1 | -
Glycolate transport via diffusion (extracellular to periplasm) | Glycolate [extracellular space] <=> Glycolate [periplasm] | several | - | YP_402530.1 or YP_403275.1 or YP_403896.1 | -
Glycerol transport via diffusion (extracellular to periplasm) | Glycerol [extracellular space] <=> Glycerol [periplasm] | several | - | YP_402530.1 or YP_403275.1 or YP_403896.1 | -
Glycine transport via diffusion (extracellular to periplasm) | Glycine [extracellular space] <=> Glycine [periplasm] | several | - | YP_402530.1 or YP_403275.1 or YP_403896.1 | -
GMP transport via diffusion (extracellular to periplasm) | GMP [extracellular space] <=> GMP [periplasm] | several | - | YP_402530.1 or YP_403275.1 or YP_403896.1 | -
Guanosine transport via diffusion (extracellular to periplasm) | Guanosine [extracellular space] <=> Guanosine [periplasm] | several | - | YP_402530.1 or YP_403275.1 or YP_403896.1 | -
Glutathione transport via diffusion (extracellular to periplasm) | Reduced glutathione [extracellular space] <=> Reduced glutathione [periplasm] | several | - | YP_402530.1 or YP_403275.1 or YP_403896.1 | -
GTP transport via diffusion (extracellular to periplasm) | GTP [extracellular space] <=> GTP [periplasm] | several | - | YP_402530.1 or YP_403275.1 or YP_403896.1 | -
Hydrogen peroxide transport via diffusion (external) | Hydrogen peroxide [extracellular space] <=> Hydrogen peroxide [periplasm] | several | - | YP_402530.1 or YP_403275.1 or YP_403896.1 | -
H2O transport via diffusion (extracellular to periplasm) | H2O [extracellular space] <=> H2O [periplasm] | several | - | YP_402366.1 or YP_402530.1 or YP_402596.1 or YP_403275.1 or YP_403334.1 or YP_403896.1 (can also be spontaneous) | -
H2s transport via diffusion (extracellular to periplasm) | Hydrogen sulfide [extracellular space] <=> Hydrogen sulfide [periplasm] | several | - | YP_402530.1 or YP_403275.1 or YP_403896.1 | -
Hydrogen transport via diffusion (extracellular to periplasm) | H2 [extracellular space] <=> H2 [periplasm] | several | - | YP_402530.1 or YP_403275.1 or YP_403896.1 | -
3-hydroxycinnamic acid transport via diffusion (extracellular to periplasm) | 3-hydroxycinnamic acid [extracellular space] <=> 3-hydroxycinnamic acid [periplasm] | several | - | YP_402530.1 or YP_403275.1 or YP_403896.1 | -
Mercury (Hg+2) transport via diffusion (extracellular to periplasm) | Hg2+ [extracellular space] <=> Hg2+ [periplasm] | several | - | YP_402530.1 or YP_403275.1 or YP_403896.1 | -
L-histidine transport via diffusion (extracellular to periplasm) | L-Histidine [extracellular space] <=> L-Histidine [periplasm] | several | - | YP_402530.1 or YP_403275.1 or YP_403896.1 | -
L-homoserine transport via diffusion (extracellular to periplasm) | L-Homoserine [extracellular space] <=> L-Homoserine [periplasm] | several | - | YP_402530.1 or YP_403275.1 or YP_403896.1 | -
3-(3-hydroxyphenyl)propionate transport via diffusion (extracellular to periplasm) | 3-(3-hydroxy-phenyl)propionate [extracellular space] <=> 3-(3-hydroxy-phenyl)propionate [periplasm] | several | - | YP_402530.1 or YP_403275.1 or YP_403896.1 | -
Proton transport via diffusion (extracellular to periplasm) | H+ [extracellular space] <=> H+ [periplasm] | several | - | YP_402530.1 or YP_403275.1 or YP_403896.1 | -
Hexanoate transport via diffusion (extracellular to periplasm) | Hexanoate (n-C6:0) [extracellular space] <=> Hexanoate (n-C6:0) [periplasm] | several | - | YP_402530.1 or YP_403275.1 or YP_403896.1 | -
Hypoxanthine transport via diffusion (extracellular to periplasm) | Hypoxanthine [extracellular space] <=> Hypoxanthine [periplasm] | several | - | YP_402530.1 or YP_403275.1 or YP_403896.1 | -
Citrate transport via diffusion extracellular to periplasm | Isocitrate [extracellular space] <=> Isocitrate [periplasm] | several | - | YP_402048.2 or YP_402530.1 or YP_403275.1 | -
L-idonate transport via diffusion (extracellular to periplasm) | L-Idonate [extracellular space] <=> L-Idonate [periplasm] | several | - | YP_402530.1 or YP_403275.1 or YP_403896.1 | -
L-isoleucine transport via diffusion (extracellular to periplasm) | L-Isoleucine [extracellular space] <=> L-Isoleucine [periplasm] | several | - | YP_402530.1 or YP_403275.1 or YP_403896.1 | -
IMP transport via diffusion (extracellular to periplasm) | IMP [extracellular space] <=> IMP [periplasm] | several | - | YP_402530.1 or YP_403275.1 or YP_403896.1 | -
Indole transport via diffusion (extracellular to periplasm) | Indole [extracellular space] <=> Indole [periplasm] | several | - | YP_402530.1 or YP_403275.1 or YP_403896.1 | -
Inositol transport via diffusion (extracellular to periplasm) | Myo-Inositol [extracellular space] <=> Myo-Inositol [periplasm] | several | - | YP_402530.1 or YP_403275.1 or YP_403896.1 | -
Isethionate transport via diffusion (extracellular to periplasm) | Isethionic acid [extracellular space] <=> Isethionic acid [periplasm] | several | - | YP_402530.1 or YP_403275.1 or YP_403896.1 | -
Potassium transport via diffusion (extracellular to periplasm) | Potassium [extracellular space] <=> Potassium [periplasm] | several | - | YP_402530.1 or YP_403275.1 or YP_403896.1 | -
L-alanyl-D-glutamate transport via diffusion (extracellular to periplasm) | L-alanine-D-glutamate [extracellular space] <=> L-alanine-D-glutamate [periplasm] | several | - | YP_402530.1 or YP_403275.1 or YP_403896.1 | -
L-alanyl-L-glutamate transport via diffusion (extracellular to periplasm) | L-alanine-L-glutamate [extracellular space] <=> L-alanine-L-glutamate [periplasm] | several | - | YP_402530.1 or YP_403275.1 or YP_403896.1 | -
Lactose transport via diffusion (extracellular to periplasm) | Lactose [extracellular space] <=> Lactose [periplasm] | several | - | YP_402530.1 or YP_403275.1 or YP_403896.1 | -
L-leucine transport via diffusion (extracellular to periplasm) | L-Leucine [extracellular space] <=> L-Leucine [periplasm] | several | - | YP_402530.1 or YP_403275.1 or YP_403896.1 | -
Lipoate transport via diffusion (extracellular to periplasm) | Lipoate [extracellular space] <=> Lipoate [periplasm] | several | - | YP_402530.1 or YP_403275.1 or YP_403896.1 | -
L-lactate transport via diffusion (extracellular to periplasm) | L-Lactate [extracellular space] <=> L-Lactate [periplasm] | several | - | YP_402530.1 or YP_403275.1 or YP_403896.1 | -
L-lysine transport via diffusion (extracellular to periplasm) | L-Lysine [extracellular space] <=> L-Lysine [periplasm] | several | - | YP_402530.1 or YP_403275.1 or YP_403896.1 | -
L-Lyxose transport via diffusion (extracellular to periplasm) | L-Lyxose [extracellular space] <=> L-Lyxose [periplasm] | several | - | YP_402530.1 or YP_403275.1 or YP_403896.1 | -
D-Malate transport via diffusion (extracellular to periplasm) | D-Malate [extracellular space] <=> D-Malate [periplasm] | several | - | YP_402530.1 or YP_403275.1 or YP_403896.1 | -
Malate transport via diffusion (extracellular to periplasm) | L-Malate [extracellular space] <=> L-Malate [periplasm] | several | - | YP_402530.1 or YP_403275.1 or YP_403896.1 | -
Mannose 6-phosphate transport via diffusion (extracellular to periplasm) | D-Mannose 6-phosphate [extracellular space] <=> D-Mannose 6-phosphate [periplasm] | several | - | YP_402530.1 or YP_403275.1 or YP_403896.1 | -
2-O-alpha-mannosyl-D-glycerate transport via diffusion (extracellular to periplasm) | 2(alpha-D-Mannosyl)-D-glycerate [extracellular space] <=> 2(alpha-D-Mannosyl)-D-glycerate [periplasm] | several | - | YP_402530.1 or YP_403275.1 or YP_403896.1 | -
D-mannose transport via diffusion (extracellular to periplasm) | D-Mannose [extracellular space] <=> D-Mannose [periplasm] | several | - | YP_402530.1 or YP_403275.1 or YP_403896.1 | -
Melibiose transport via diffusion (extracellular to periplasm) | Melibiose [extracellular space] <=> Melibiose [periplasm] | several | - | YP_402530.1 or YP_403275.1 or YP_403896.1 | -
Methanol transport via diffusion (extracellular to periplasm) | Methanol [extracellular space] <=> Methanol [periplasm] | several | - | YP_402530.1 or YP_403275.1 or YP_403896.1 | -
L-methionine S-oxide diffusion (extracellular) | L-Methionine Sulfoxide [extracellular space] <=> L-Methionine Sulfoxide [periplasm] | several | - | YP_402530.1 or YP_403275.1 or YP_403896.1 | -
L-methionine R-oxide diffusion (extracellular) | L-methionine-R-sulfoxide [extracellular space] <=> L-methionine-R-sulfoxide [periplasm] | several | - | YP_402530.1 or YP_403275.1 or YP_403896.1 | -
L-methionine transport via diffusion (extracellular to periplasm) | L-Methionine [extracellular space] <=> L-Methionine [periplasm] | several | - | YP_402530.1 or YP_403275.1 or YP_403896.1 | -
Magnesium (Mg+2) transport via diffusion (extracellular to periplasm) | Magnesium [extracellular space] <=> Magnesium [periplasm] | several | - | YP_402530.1 or YP_403275.1 or YP_403896.1 | -
Minocycline transport via diffusion (extracellular to periplasm) | Minocycline [extracellular space] <=> Minocycline [periplasm] | several | - | YP_402530.1 or YP_403275.1 or YP_403896.1 | -
Mannitol transport via diffusion (extracellular to periplasm) | D-Mannitol [extracellular space] <=> D-Mannitol [periplasm] | several | - | YP_402530.1 or YP_403275.1 or YP_403896.1 | -
Manganese (Mn+2) transport via diffusion (extracellular to periplasm) | Mn2+ [extracellular space] <=> Mn2+ [periplasm] | several | - | YP_402530.1 or YP_403275.1 or YP_403896.1 | -
Molybdate transport via diffusion (extracellular to periplasm) | Molybdate [extracellular space] <=> Molybdate [periplasm] | several | - | YP_402530.1 or YP_403275.1 or YP_403896.1 | -
Methanesulfonate transport via diffusion (extracellular to periplasm) | Methanesulfonate [extracellular space] <=> Methanesulfonate [periplasm] | several | - | YP_402530.1 or YP_403275.1 or YP_403896.1 | -
Nitrious oxide transport via diffusion (extracellular to periplasm) | Nitrous oxide [extracellular space] <=> Nitrous oxide [periplasm] | several | - | YP_402530.1 or YP_403275.1 or YP_403896.1 | -
Nicotinic acid transport via diffusion (extracellular to periplasm) | Nicotinate [extracellular space] <=> Nicotinate [periplasm] | several | - | YP_402530.1 or YP_403275.1 or YP_403896.1 | -
Sodium transport via diffusion (extracellular to periplasm) | Sodium [extracellular space] <=> Sodium [periplasm] | several | - | YP_402530.1 or YP_403275.1 or YP_403896.1 | -
Ammonia transport via diffusion (extracellular to periplasm) | Ammonium [extracellular space] <=> Ammonium [periplasm] | several | - | YP_402530.1 or YP_403275.1 or YP_403896.1 (can also be spontaneous) | -
Nickel transport via diffusion (extracellular to periplasm) | Nickel [extracellular space] <=> Nickel [periplasm] | several | - | YP_402530.1 or YP_403275.1 or YP_403896.1 | -
NMN transport via diffusion (extracellular to periplasm) | NMN [extracellular space] <=> NMN [periplasm] | several | - | YP_402530.1 or YP_403275.1 or YP_403896.1 | -
Nitrite transport via diffusion (extracellular to periplasm) | Nitrite [extracellular space] <=> Nitrite [periplasm] | several | - | YP_402530.1 or YP_403275.1 or YP_403896.1 | -
Nitrate transport via diffusion (extracellular to periplasm) | Nitrate [extracellular space] <=> Nitrate [periplasm] | several | - | YP_402530.1 or YP_403275.1 or YP_403896.1 | -
Nitric oxide transport via diffusion (extracellular to periplasm) | Nitric oxide [extracellular space] <=> Nitric oxide [periplasm] | several | - | YP_402530.1 or YP_403275.1 or YP_403896.1 | -
Oxygen transport via diffusion (extracellular to periplasm) | O2 [extracellular space] <=> O2 [periplasm] | several | - | YP_402530.1 or YP_403275.1 or YP_403896.1 | -
Oxaloacetate transport via diffusion extracellular to periplasm | Oxaloacetate [extracellular space] <=> Oxaloacetate [periplasm] | several | 5.3.2.2 | YP_402048.2 or YP_402530.1 or YP_403275.1 | -
Octanoate transport via diffusion (extracellular to periplasm) | Octanoate (n-C8:0) [extracellular space] <=> Octanoate (n-C8:0) [periplasm] | several | - | YP_402530.1 or YP_403275.1 or YP_403896.1 | -
Ornithine transport via diffusion (extracellular to periplasm) | Ornithine [extracellular space] <=> Ornithine [periplasm] | several | - | YP_402530.1 or YP_403275.1 or YP_403896.1 | -
Orotate transport via diffusion (extracellular to periplasm) | Orotate [extracellular space] <=> Orotate [periplasm] | several | - | YP_402530.1 or YP_403275.1 or YP_403896.1 | -
Phenethylacetaldehyde transport via diffusion (extracellular to periplasm) | Phenylacetaldehyde [extracellular space] <=> Phenylacetaldehyde [periplasm] | several | - | YP_402530.1 or YP_403275.1 or YP_403896.1 | -
Phenethylamine transport via diffusion (extracellular to periplasm) | Phenethylamine [extracellular space] <=> Phenethylamine [periplasm] | several | - | YP_402530.1 or YP_403275.1 or YP_403896.1 | -
L-phenylalanine transport via diffusion (extracellular to periplasm) | L-Phenylalanine [extracellular space] <=> L-Phenylalanine [periplasm] | several | - | YP_402530.1 or YP_403275.1 or YP_403896.1 | -
Phosphate transport via diffusion (extracellular to periplasm) | Phosphate [extracellular space] <=> Phosphate [periplasm] | several | - | YP_402530.1 or YP_403275.1 or YP_403896.1 | -
Pantothenate transport via diffusion (extracellular to periplasm) | (R)-Pantothenate [extracellular space] <=> (R)-Pantothenate [periplasm] | several | - | YP_402530.1 or YP_403275.1 or YP_403896.1 | -
Propanal transport via diffusion (extracellular to periplasm) | Propanal [extracellular space] <=> Propanal [periplasm] | several | - | YP_402530.1 or YP_403275.1 or YP_403896.1 | -
Propionate transport via diffusion | Propionate (n-C3:0) [extracellular space] <=> Propionate (n-C3:0) [periplasm] | several | - | YP_402530.1 or YP_403275.1 or YP_403896.1 | -
3-phenylpropionate transport via diffusion (extracellular to periplasm) | Phenylpropanoate [extracellular space] <=> Phenylpropanoate [periplasm] | several | - | YP_402530.1 or YP_403275.1 or YP_403896.1 | -
Phosphonate transport via diffusion (extracellular to periplasm) | Phosphonate [extracellular space] <=> Phosphonate [periplasm] | several | - | YP_402530.1 or YP_403275.1 or YP_403896.1 | -
L-Prolinylglycine transport via diffusion (extracellular to periplasm) | L-Prolinylglycine [extracellular space] <=> L-Prolinylglycine [periplasm] | several | - | YP_402530.1 or YP_403275.1 or YP_403896.1 | -
L-proline transport via diffusion (extracellular to periplasm) | L-Proline [extracellular space] <=> L-Proline [periplasm] | several | - | YP_402530.1 or YP_403275.1 or YP_403896.1 | -
Phospho-L-serine transport via diffusion (extracellular to periplasm) | O-Phospho-L-serine [extracellular space] <=> O-Phospho-L-serine [periplasm] | several | - | YP_402530.1 or YP_403275.1 or YP_403896.1 | -
Putrescine transport via diffusion (extracellular to periplasm) | Putrescine [extracellular space] <=> Putrescine [periplasm] | several | - | YP_402530.1 or YP_403275.1 or YP_403896.1 | -
Pyridoxamine transport via diffusion (extracellular) | Pyridoxamine [extracellular space] <=> Pyridoxamine [periplasm] | several | - | YP_402530.1 or YP_403275.1 or YP_403896.1 | -
Pyridoxine transport via diffusion (extracellular) | Pyridoxine [extracellular space] <=> Pyridoxine [periplasm] | several | - | YP_402530.1 or YP_403275.1 or YP_403896.1 | -
Pyridoxal transport via diffusion (extracellular) | Pyridoxal [extracellular space] <=> Pyridoxal [periplasm] | several | - | YP_402530.1 or YP_403275.1 or YP_403896.1 | -
Pyruvate transport via diffusion (extracellular to periplasm) | Pyruvate [extracellular space] <=> Pyruvate [periplasm] | several | - | YP_402530.1 or YP_403275.1 or YP_403896.1 | -
Quinate transport via diffusion (extracellular to periplasm) | Quinate [extracellular space] <=> Quinate [periplasm] | several | - | YP_402530.1 or YP_403275.1 or YP_403896.1 | -
Ribose 5-phosphate transport via diffusion (extracellular to periplasm) | Alpha-D-Ribose 5-phosphate [extracellular space] <=> Alpha-D-Ribose 5-phosphate [periplasm] | several | - | YP_402530.1 or YP_403275.1 or YP_403896.1 | -
Raffinose transport transport via diffusion extracellular to periplasm | Raffinose [extracellular space] <=> Raffinose [periplasm] | several | - | YP_402048.2 or YP_402530.1 or YP_403275.1 or YP_403447.2 or YP_403896.1 | -
Ribose transport via diffusion (extracellular to periplasm) | D-Ribose [extracellular space] <=> D-Ribose [periplasm] | several | - | YP_402530.1 or YP_403275.1 or YP_403896.1 | -
L-rhamnose transport via diffusion (extracellular to periplasm) | L-Rhamnose [extracellular space] <=> L-Rhamnose [periplasm] | several | - | YP_402530.1 or YP_403275.1 or YP_403896.1 | -
D-sorbitol transport via diffusion (extracellular to periplasm) | D-Sorbitol [extracellular space] <=> D-Sorbitol [periplasm] | several | - | YP_402530.1 or YP_403275.1 or YP_403896.1 | -
L-serine transport via diffusion (extracellular to periplasm) | L-Serine [extracellular space] <=> L-Serine [periplasm] | several | - | YP_402530.1 or YP_403275.1 or YP_403896.1 | -
Shikimate transport via diffusion (extracellular to periplasm) | Shikimate [extracellular space] <=> Shikimate [periplasm] | several | - | YP_402530.1 or YP_403275.1 or YP_403896.1 | -
Sulfite transport via diffusion (extracellular to periplasm) | Sulfite [extracellular space] <=> Sulfite [periplasm] | several | - | YP_402530.1 or YP_403275.1 or YP_403896.1 | -
Sulfate transport via diffusion (extracellular to periplasm) | Sulfate [extracellular space] <=> Sulfate [periplasm] | several | - | YP_402530.1 or YP_403275.1 or YP_403896.1 | -
Spermidine transport via diffusion (extracellular to periplasm) | Spermidine [extracellular space] <=> Spermidine [periplasm] | several | - | YP_402530.1 or YP_403275.1 or YP_403896.1 | -
Succinate transport via diffusion (extracellular to periplasm) | Succinate [extracellular space] <=> Succinate [periplasm] | several | - | YP_402530.1 or YP_403275.1 or YP_403896.1 | -
Sucrose transport transport via diffusion (extracellular to periplasm) | Sucrose [extracellular space] <=> Sucrose [periplasm] | several | - | YP_402530.1 or YP_403275.1 or YP_403896.1 | -
Sucrose transport via permease | Sucrose [periplasm] => Sucrose [cytosol] | several | - | YP_403811.1 | -
D Tagatose transport via diffusion extracellular to periplasm | D-Tagatose [extracellular space] <=> D-Tagatose [periplasm] | several | - | YP_402048.2 or YP_402530.1 or YP_403275.1 | -
D-tartrate transport via diffusion (extracellular to periplasm) | D-tartrate [extracellular space] <=> D-tartrate [periplasm] | several | - | YP_402530.1 or YP_403275.1 or YP_403896.1 | -
Tartrate transport via diffusion (extracellular to periplasm) | L-tartrate [extracellular space] <=> L-tartrate [periplasm] | several | - | YP_402530.1 or YP_403275.1 or YP_403896.1 | -
Taurine transport via diffusion (extracellular to periplasm) | Taurine [extracellular space] <=> Taurine [periplasm] | several | - | YP_402530.1 or YP_403275.1 or YP_403896.1 | -
Thiocyanate transport via diffusion (extracellular to periplasm) | Thiocyanate [extracellular space] <=> Thiocyanate [periplasm] | several | - | YP_402530.1 or YP_403275.1 or YP_403896.1 | -
Tetrathionate transport via diffusion extracellular to periplasm | Tetrathionate [extracellular space] <=> Tetrathionate [periplasm] | several | - | YP_402048.2 or YP_402530.1 or YP_403275.1 | -
Thymidine transport via diffusion (extracellular to periplasm) | Thymidine [extracellular space] <=> Thymidine [periplasm] | several | - | YP_402530.1 or YP_403275.1 or YP_403896.1 | -
Thiamine transport via diffusion (extracellular to periplasm) | Thiamin [extracellular space] <=> Thiamin [periplasm] | several | - | YP_402530.1 or YP_403275.1 or YP_403896.1 | -
Phospho-L-threonine transport via diffusion (extracellular to periplasm) | L-Threonine O-3-phosphate [extracellular space] <=> L-Threonine O-3-phosphate [periplasm] | several | - | YP_402530.1 or YP_403275.1 or YP_403896.1 | -
L-threonine transport via diffusion (extracellular to periplasm) | L-Threonine [extracellular space] <=> L-Threonine [periplasm] | several | - | YP_402530.1 or YP_403275.1 or YP_403896.1 | -
Thymine transport via diffusion (extracellular to periplasm) | Thymine [extracellular space] <=> Thymine [periplasm] | several | - | YP_402530.1 or YP_403275.1 or YP_403896.1 | -
Trimethylamine N-oxide transport via diffusion (extracellular to periplasm) | Trimethylamine N-oxide [extracellular space] <=> Trimethylamine N-oxide [periplasm] | several | - | YP_402530.1 or YP_403275.1 or YP_403896.1 | -
Trimethylamine transport via diffusion (extracellular to periplasm) | Trimethylamine [extracellular space] <=> Trimethylamine [periplasm] | several | - | YP_402530.1 or YP_403275.1 or YP_403896.1 | -
Trehalose transport via diffusion (extracellular to periplasm) | Trehalose [extracellular space] <=> Trehalose [periplasm] | several | - | YP_402530.1 or YP_403275.1 or YP_403896.1 | -
L-tryptophan transport via diffusion (extracellular to periplasm) | L-Tryptophan [extracellular space] <=> L-Tryptophan [periplasm] | several | - | YP_402530.1 or YP_403275.1 or YP_403896.1 | -
Thiosulfate transport via diffusion (extracellular to periplasm) | Thiosulfate [extracellular space] <=> Thiosulfate [periplasm] | several | - | YP_402530.1 or YP_403275.1 or YP_403896.1 | -
Tetracycline transport via diffusion (extracellular to periplasm) | Tetracycline [extracellular space] <=> Tetracycline [periplasm] | several | - | YP_402530.1 or YP_403275.1 or YP_403896.1 | -
Tyramine transport via diffusion (extracellular to periplasm) | Tyramine [extracellular space] <=> Tyramine [periplasm] | several | - | YP_402530.1 or YP_403275.1 or YP_403896.1 | -
Phopho-L-tyrosine transport via diffusion (extracellular to periplasm) | Phosphotyrosine [extracellular space] <=> Phosphotyrosine [periplasm] | several | - | YP_402530.1 or YP_403275.1 or YP_403896.1 | -
L-tyrosine transport via diffusion (extracellular to periplasm) | L-Tyrosine [extracellular space] <=> L-Tyrosine [periplasm] | several | - | YP_402530.1 or YP_403275.1 or YP_403896.1 | -
UDP-N-acetyl-D-glucosamine transport via diffusion (extracellular to periplasm) | UDP-N-acetyl-D-glucosamine [extracellular space] <=> UDP-N-acetyl-D-glucosamine [periplasm] | several | - | YP_402530.1 or YP_403275.1 or YP_403896.1 | -
UDP-N-acetyl-D-galactosamine transport via diffusion (extracellular to periplasm) | UDP-N-acetyl-D-galactosamine [extracellular space] <=> UDP-N-acetyl-D-galactosamine [periplasm] | several | - | YP_402530.1 or YP_403275.1 or YP_403896.1 | -
UDPgalactose transport via diffusion (extracellular to periplasm) | UDPgalactose [extracellular space] <=> UDPgalactose [periplasm] | several | - | YP_402530.1 or YP_403275.1 or YP_403896.1 | -
UDP-D-glucuronate transport via diffusion (extracellular to periplasm) | UDP-D-glucuronate [extracellular space] <=> UDP-D-glucuronate [periplasm] | several | - | YP_402530.1 or YP_403275.1 or YP_403896.1 | -
UDPglucose transport via diffusion (extracellular to periplasm) | UDPglucose [extracellular space] <=> UDPglucose [periplasm] | several | - | YP_402530.1 or YP_403275.1 or YP_403896.1 | -
UMP transport via diffusion (extracellular to periplasm) | UMP [extracellular space] <=> UMP [periplasm] | several | - | YP_402530.1 or YP_403275.1 or YP_403896.1 | -
Uracil transport via diffusion (extracellular to periplasm) | Uracil [extracellular space] <=> Uracil [periplasm] | several | - | YP_402530.1 or YP_403275.1 or YP_403896.1 | -
Urea transport via diffusion (extracellular to periplasm) | Urea [extracellular space] <=> Urea [periplasm] | several | - | YP_402530.1 or YP_403275.1 or YP_403896.1 | -
L-valine transport via diffusion (extracellular to periplasm) | L-Valine [extracellular space] <=> L-Valine [periplasm] | several | - | YP_402530.1 or YP_403275.1 or YP_403896.1 | -
Xanthine transport via diffusion (extracellular to periplasm) | Xanthine [extracellular space] <=> Xanthine [periplasm] | several | - | YP_402530.1 or YP_403275.1 or YP_403896.1 | -
XMP transport via diffusion (extracellular to periplasm) | Xanthosine 5'-phosphate [extracellular space] <=> Xanthosine 5'-phosphate [periplasm] | several | - | YP_402530.1 or YP_403275.1 or YP_403896.1 | -
Xanthosine transport via diffusion (extracellular to periplasm) | Xanthosine [extracellular space] <=> Xanthosine [periplasm] | several | - | YP_402530.1 or YP_403275.1 or YP_403896.1 | -
D-xylose transport via diffusion (extracellular to periplasm) | D-Xylose [extracellular space] <=> D-Xylose [periplasm] | several | - | YP_402530.1 or YP_403275.1 or YP_403896.1 | -
L-xylulose transport via diffusion (extracellular to periplasm) | L-Xylulose [extracellular space] <=> L-Xylulose [periplasm] | several | - | YP_402530.1 or YP_403275.1 or YP_403896.1 | -
Zinc (Zn+2) transport via diffusion (extracellular to periplasm) | Zinc [extracellular space] <=> Zinc [periplasm] | several | - | YP_402530.1 or YP_403275.1 or YP_403896.1 | -

Subsystem: Transport, Outer Membrane Porin